Published model iYO844: Transport, ABC system
Organism: an organism that the file does not name
1 reaction and 4 genes.
The model file names no subsystems; reactions are grouped by the subsystem or pathway that their identifiers have in BiGG, VMH, KEGG or MetaCyc, so a group may be only a fragment of its pathway.

1. choline sulfate transport in via ABC system
   atp [cytoplasm] + chols [extracellular] + h2o [cytoplasm] → adp [cytoplasm] + chols [cytoplasm] + h [cytoplasm] + pi [cytoplasm]
   Genes: BG12637 or BG12638 or BG12640 or BG12639

Genes: BG12637, BG12638, BG12640, BG12639